One subsystem of Phenylobacterium-zucineum (paromita98/RECONSTRUCTION-OF-GENOME-SCALE-METABOLIC-MODEL), a genome-scale metabolic model of Phenylobacterium zucineum: 10 reactions and 5 genes.

- H2O + Retinol palmitate ⇌ H+ + Palmitate + Retinol in the cytosol. Retinyl-palmitate palmitohydrolase (EC 3.1.1.1), encoded by NC_011144_1_1052431_1053885 or NC_011144_1_2800436_2801896 or NC_011144_1_3702654_3701326 or NC_011144_1_724861_726276.
- Retinol + Lecithin ⇌ 3-Lysolecithin + Retinyl ester in the cytosol. phosphatidylcholine:retinol O-acyltransferase (EC 2.3.1.135), encoded by NC_011144_1_2950815_2948989.
- Lecithin + Retinol-(cellular-retinol-binding-protein) ⇌ 3-Lysolecithin + Retinyl-ester-(cellular-retinol-binding-protein) in the cytosol. Phosphatidylcholine:retinol-(cellular-retinol-binding-protein) O-acyltransferase (EC 2.3.1.135), encoded by NC_011144_1_2950815_2948989.
- 11-cis-Retinol + Palmitoylphosphatidylcholine ⇌ 3-Lysolecithin + 11-cis-Retinyl palmitate in the cytosol. phosphatidylcholine:retinol O-acyltransferase (EC 2.3.1.135), encoded by NC_011144_1_2950815_2948989.
- H2O + Cocaine ⇌ H+ + Benzoate + Methyl ecgonine in the cytosol. cocaine benzoylhydrolase (EC 3.1.1.1), encoded by NC_011144_1_1052431_1053885 or NC_011144_1_2800436_2801896 or NC_011144_1_3702654_3701326 or NC_011144_1_724861_726276.
- H2O + Lidocaine ⇌ H+ + 2,6-DMA + N,N-Diethylglycine in the cytosol. Lidocaine amidohydrolase (EC 3.1.1.1), encoded by NC_011144_1_1052431_1053885 or NC_011144_1_2800436_2801896 or NC_011144_1_3702654_3701326 or NC_011144_1_724861_726276.
- H2O + Monoethylglycinexylidide ⇌ H+ + 2,6-DMA + N-Ethylglycine in the cytosol. Monoethylglycinexylidide amidohydrolase (EC 3.1.1.1), encoded by NC_011144_1_1052431_1053885 or NC_011144_1_2800436_2801896 or NC_011144_1_3702654_3701326 or NC_011144_1_724861_726276.
- H2O + Capecitabine → CO2 + 5'-Deoxy-5-fluorocytidine + 1-Pentanol in the cytosol. capecitabine hydrolase (EC 3.1.1.1), encoded by NC_011144_1_1052431_1053885 or NC_011144_1_2800436_2801896 or NC_011144_1_3702654_3701326 or NC_011144_1_724861_726276.
- H2O + Irinotecan ⇌ H+ + SN-38 + 1,4'-Bipiperidine-1'-carboxylic acid in the cytosol. rxn12028 (EC 3.1.1.1), encoded by NC_011144_1_1052431_1053885 or NC_011144_1_2800436_2801896 or NC_011144_1_3702654_3701326 or NC_011144_1_724861_726276.
- H2O + NPC ⇌ H+ + SN-38 + 4-Amino-1-piperidinecarboxylic acid in the cytosol. rxn12030 (EC 3.1.1.1), encoded by NC_011144_1_1052431_1053885 or NC_011144_1_2800436_2801896 or NC_011144_1_3702654_3701326 or NC_011144_1_724861_726276.

Genes: NC_011144_1_1052431_1053885, NC_011144_1_2800436_2801896, NC_011144_1_3702654_3701326, NC_011144_1_724861_726276, NC_011144_1_2950815_2948989

Subsystem: retinol biosynthesis